Cardiolipin Biosynthesis CL(a-13:0/a-17:0/i-14:0/i-22:0) (SMP0044447, PW045351)

Organism: Homo sapiens
Category: Disease

Summary:
Cardiolipin (CL) is an important component of the inner mitochondrial membrane where it constitutes about 20% of the total lipid composition. It is essential for the optimal function of numerous enzymes that are involved in mitochondrial energy metabolism. (Wikipedia) Cardiolipin biosynthesis occurs mainly in the mitochondria, but there also exists an alternative synthesis route for CDP-diacylglycerol that takes place in the endoplasmic reticulum. This second route may supplement this pathway. All membrane-localized enzymes are coloured dark green in the image. First, dihydroxyacetone phosphate (or glycerone phosphate) from glycolysis is used by the cytosolic enzyme glycerol-3-phosphate dehydrogenase [NAD(+)] to synthesize sn-glycerol 3-phosphate. Second, the mitochondrial outer membrane enzyme glycerol-3-phosphate acyltransferase esterifies an acyl-group to the sn-1 position of sn-glycerol 3-phosphate to form 1-acyl-sn-glycerol 3-phosphate (lysophosphatidic acid or LPA). Third, the enzyme 1-acyl-sn-glycerol-3-phosphate acyltransferase converts LPA into phosphatidic acid (PA or 1,2-diacyl-sn-glycerol 3-phosphate) by esterifying an acyl-group to the sn-2 position of the glycerol backbone. PA is then transferred to the inner mitochondrial membrane to continue cardiolipin synthesis. Fourth, magnesium-dependent phosphatidate cytidylyltransferase catalyzes the conversion of PA into CDP-diacylglycerol. Fifth, CDP-diacylglycerol--glycerol-3-phosphate 3-phosphatidyltransferase synthesizes phosphatidylglycerophosphate (PGP). Sixth, phosphatidylglycerophosphatase and protein-tyrosine phosphatase dephosphorylates PGP to form phosphatidylglycerol (PG). Last, cardiolipin synthase catalyzes the synthesis of cardiolipin by transferring a phosphatidyl group from a second CDP-diacylglycerol to PG. It requires a divalent metal cation cofactor. Newly synthesized cardiolipins undergo remodeling, a process carried out by the enzyme tafazzin. A mutated tafazzin gene disrupts this post-synthetic remodeling and causes Barth syndrome (BTHS), an X-linked human disease (PMID: 16973164). BTHS patients seem to lack acyl specificity and consequently, many potential cardiolipin species can exist (PMID: 16226238).

Proteins:
Phosphatidate cytidylyltransferase 2 (CDS2, O95674); Cardiolipin synthase (CRLS1, Q9UJA2); CDP-diacylglycerol--glycerol-3-phosphate 3-phosphatidyltransferase, mitochondrial (PGS1, Q32NB8); Glycerol-3-phosphate acyltransferase 1, mitochondrial (GPAM, Q9HCL2); Glycerol-3-phosphate dehydrogenase [NAD(+)], cytoplasmic (GPD1, P21695); Phosphatidylglycerophosphatase and protein-tyrosine phosphatase 1 (PTPMT1, Q8WUK0); 1-acyl-sn-glycerol-3-phosphate acyltransferase epsilon (AGPAT5, Q9NUQ2)

Metabolites:
Anteisoheptadecanoyl-CoA; Anteisotridecanoyl-CoA; CDP-DG(a-13:0/a-17:0); CDP-DG(i-14:0/i-22:0); CL(a-13:0/a-17:0/i-14:0/i-22:0); Coenzyme A; Cytidine monophosphate; Cytidine triphosphate; Dihydroxyacetone phosphate; Glycerol 3-phosphate; Hydrogen Ion; LPA(a-13:0/0:0); NAD; NADH; PA(a-13:0/a-17:0); PG(a-13:0/a-17:0); PGP(a-13:0/a-17:0); Phosphate; Pyrophosphate; Water

Steps:
1. NADH + Dihydroxyacetone phosphate + Hydrogen Ion => NAD + Glycerol 3-phosphate; catalyst: Glycerol-3-phosphate dehydrogenase [NAD(+)], cytoplasmic (GPD1)
2. Anteisotridecanoyl-CoA + Glycerol 3-phosphate => Coenzyme A + LPA(a-13:0/0:0); catalyst: Glycerol-3-phosphate acyltransferase 1, mitochondrial (GPAM)
3. Anteisoheptadecanoyl-CoA + LPA(a-13:0/0:0) => Coenzyme A + PA(a-13:0/a-17:0); catalyst: 1-acyl-sn-glycerol-3-phosphate acyltransferase epsilon (AGPAT5)
4. Cytidine triphosphate + PA(a-13:0/a-17:0) => CDP-DG(a-13:0/a-17:0) + Pyrophosphate; catalyst: Phosphatidate cytidylyltransferase 2 (CDS2); EC 2.7.7.41
5. CDP-DG(a-13:0/a-17:0) + Glycerol 3-phosphate => Cytidine monophosphate + PGP(a-13:0/a-17:0); catalyst: CDP-diacylglycerol--glycerol-3-phosphate 3-phosphatidyltransferase, mitochondrial (PGS1); EC 2.7.8.5
6. Water + PGP(a-13:0/a-17:0) => PG(a-13:0/a-17:0) + Phosphate; catalyst: Phosphatidylglycerophosphatase and protein-tyrosine phosphatase 1 (PTPMT1)
7. PG(a-13:0/a-17:0) + CDP-DG(i-14:0/i-22:0) => Cytidine monophosphate + CL(a-13:0/a-17:0/i-14:0/i-22:0); catalyst: Cardiolipin synthase (CRLS1)

Linked pathways:
Glycolysis via Dihydroxyacetone phosphate

References:
PMID 16678169, PMID 21173190, PMID 22409430, PMID 18238778, PMID 16460752, PMID 24549054, PMID 7772607, PMID 14702039, PMID 17974005